One subsystem of Lactobacillus johnsonii strain DPPM (Tjmoutinho/Lactobacillus), a genome-scale metabolic model of Lactobacillus johnsonii: 6 reactions and 2 genes.
The model file names no subsystems; reactions are grouped by the subsystem or pathway that their identifiers have in BiGG, VMH, KEGG or MetaCyc, so a group may be only a fragment of its pathway.

1. hydroxycinnamoyl-CoA:anthocyanidin 3,5-diglucoside 5-O-glucoside-6'''-O-hydroxycinnamoyltransferase, EC 2.3.1.153
   4-Coumaroyl-CoA + Pelargonin ⇌ CoA + Pelargonidin 3-O-beta-D-glucoside 5-O-(6-coumaroyl-beta-D-glucoside)  (cytosol)
   Genes: 33959_._354_._peg_._1560 or 33959_._354_._peg_._1561

2. hydroxycinnamoyl-CoA:anthocyanidin 3,5-diglucoside 5-O-glucoside-6'''-O-hydroxycinnamoyltransferase, EC 2.3.1.153
   Caffeoyl-CoA + Cyanin ⇌ CoA + Cyanidin 3-glucoside 5-caffeoylglucoside  (cytosol)
   Genes: 33959_._354_._peg_._1560 or 33959_._354_._peg_._1561

3. hydroxycinnamoyl-CoA:anthocyanidin 3,5-diglucoside 5-O-glucoside-6'''-O-hydroxycinnamoyltransferase, EC 2.3.1.153
   Caffeoyl-CoA + Delphin ⇌ CoA + Delphinidin 3-glucoside 5-caffoyl-glucoside  (cytosol)
   Genes: 33959_._354_._peg_._1560 or 33959_._354_._peg_._1561

4. hydroxycinnamoyl-CoA:anthocyanidin 3,5-diglucoside 5-O-glucoside-6'''-O-hydroxycinnamoyltransferase, EC 2.3.1.153
   4-Coumaroyl-CoA + Delphin ⇌ CoA + Delphinidin 3-O-beta-D-glucoside 5-O-(6-coumaroyl-beta-D-glucoside)  (cytosol)
   Genes: 33959_._354_._peg_._1560 or 33959_._354_._peg_._1561

5. hydroxycinnamoyl-CoA:anthocyanidin 3,5-diglucoside 5-O-glucoside-6'''-O-hydroxycinnamoyltransferase, EC 2.3.1.153
   Caffeoyl-CoA + Pelargonin ⇌ CoA + Pelargonidin 3-glucoside 5-caffeoylglucoside  (cytosol)
   Genes: 33959_._354_._peg_._1560 or 33959_._354_._peg_._1561

6. hydroxycinnamoyl-CoA:anthocyanidin 3,5-diglucoside 5-O-glucoside-6'''-O-hydroxycinnamoyltransferase, EC 2.3.1.153
   4-Coumaroyl-CoA + Cyanin ⇌ CoA + Cyanidin 3-O-beta-D-glucoside 5-O-(6-coumaroyl-beta-D-glucoside)  (cytosol)
   Genes: 33959_._354_._peg_._1560 or 33959_._354_._peg_._1561

Subsystem: Anthocyanin biosynthesis